Reactions with no subsystem in an organism or community that the file does not name
Subsystem of 1080_or_mb1_mdr_rdr_dp_mb2_lib_bz_fix (JorgeAEP/JorgeEspejel_MasterThesis), a genome-scale metabolic model of an organism or community that the file does not name. It holds 23 reactions and 22 genes.

1. Acyl-CoA dehydrogenase (decanoyl-CoA) (ACOAD4), EC 1.3.99.3
   Decanoyl-CoA (n-C10:0CoA) + NAD+ -> Trans-Dec-2-enoyl-CoA + H+ + NADH  (cytosol)
   Genes: NOCFIE_02356
   MetaNetX MNXR95311

2. Acyl-CoA dehydrogenase (dodecanoyl-CoA) (ACOAD5)
   Dodecanoyl-CoA (n-C12:0CoA) + NAD+ -> Trans-Dodec-2-enoyl-CoA + H+ + NADH  (cytosol)
   Genes: NOCFIE_02356
   Rhea 45408, 45409; MetaNetX MNXR95313

3. Aconitase I (ACONTa_1)
   Citrate <-> Cis-Aconitate + H2O  (cytosol)
   Genes: NOCFIE_03025

4. Aconitase II (ACONTb_1)
   Cis-Aconitate + H2O <-> Isocitrate  (cytosol)
   Genes: NOCFIE_03025

5. Phosphoadenylyl selenate reductase  thioredoxin (ADSELR)
   3'-Phosphoadenylylselenate + Reduced thioredoxin -> 2 H+ + Adenosine 3',5'-bisphosphate + Selenite + Oxidized thioredoxin  (cytosol)
   Genes: NOCFIE_01744 or NOCFIE_01814

6. AMP deaminase (AMPD2)
   AMP + H2O -> IMP + Ammonia  (cytosol)
   Genes: NOCFIE_04246

7. Anthranilate synthase (NH3) (ANSN)
   Chorismate + Ammonia -> Anthranilate + H2O + Pyruvate  (cytosol)
   Genes: NOCFIE_04404 and NOCFIE_04405

8. L-asparaginase (ASNN_1)
   L-Asparagine + H2O -> L-Aspartate + H+ + Ammonia  (cytosol)
   Genes: NOCFIE_00915

9. L-aspartate oxidase (deaminating; oxaloacetate) (ASPO5_2)
   L-Aspartate + H2O + O2 -> Hydrogen peroxide + H+ + Ammonia + Oxaloacetate  (cytosol)
   Genes: NOCFIE_00367

10. Biomass reaction (Growth)
   0.000223 10-Formyltetrahydrofolate [cytosol] + 0.513689 L-Alanine [cytosol] + 0.000223 S-Adenosyl-L-methionine [cytosol] + 0.295792 L-Arginine [cytosol] + 0.241055 L-Asparagine [cytosol] + 0.241055 L-Aspartate [cytosol] + 54.1248 ATP [cytosol] + 0.005205 Calcium [cytosol] + 0.005205 Chloride [cytosol] + 0.000576 CoA [cytosol] + 0.0001 Co2+ [cytosol] + 0.133508 CTP [cytosol] + 0.000709 Copper [cytosol] + 0.09158 L-Cysteine [cytosol] + 0.026166 DATP [cytosol] + 0.027017 DCTP [cytosol] + 0.027017 DGTP [cytosol] + 0.026166 DTTP [cytosol] + 0.000223 FAD [cytosol] + 0.006715 Fe2+ [cytosol] + 0.007808 Iron (Fe3+) [cytosol] + 0.26316 L-Glutamine [cytosol] + 0.26316 L-Glutamate [cytosol] + 0.612638 Glycine [cytosol] + 0.215096 GTP [cytosol] + 48.6015 H2O [cytosol] + 0.094738 L-Histidine [cytosol] + 0.290529 L-Isoleucine [cytosol] + 0.195193 Potassium [cytosol] + 0.019456 KDO(2)-lipid IV(A) [periplasm] + 0.450531 L-Leucine [cytosol] + 0.343161 L-Lysine [cytosol] + 0.153686 L-Methionine [cytosol] + 0.008675 Magnesium [cytosol] + 0.000223 5,10-Methylenetetrahydrofolate [cytosol] + 0.000691 Manganese [cytosol] + 0.0001 Menaquinol 8 [cytosol] + 0.013894 Two disacharide linked murein units, pentapeptide crosslinked tetrapeptide (A2pm->D-ala) (middle of chain) [periplasm] + 0.001831 NAD+ [cytosol] + 0.000447 NADP+ [cytosol] + 0.017868 Phosphatidylethanolamine (dihexadecanoyl, n-C16:0) [cytosol] + 0.045946 Phosphatidylethanolamine (dihexadecanoyl, n-C16:0) [periplasm] + 0.054154 Phosphatidylethanolamine (dihexadec-9enoyl, n-C16:1) [cytosol] + 0.02106 Phosphatidylethanolamine (dihexadec-9enoyl, n-C16:1) [periplasm] + 0.185265 L-Phenylalanine [cytosol] + 0.000223 Protoheme [cytosol] + 0.221055 L-Proline [cytosol] + 0.000223 Pyridoxal 5'-phosphate [cytosol] + 0.000223 Riboflavin [cytosol] + 0.215792 L-Serine [cytosol] + 0.000223 Siroheme [cytosol] + 0.004338 Sulfate [cytosol] + 0.000223 5,6,7,8-Tetrahydrofolate [cytosol] + 0.000223 Thiamine diphosphate [cytosol] + 0.253687 L-Threonine [cytosol] + 0.056843 L-Tryptophan [cytosol] + 0.137896 L-Tyrosine [cytosol] + 0.144104 UTP [cytosol] + 0.423162 L-Valine [cytosol] + 0.000341 Zinc [cytosol] -> 53.95 ADP [cytosol] + 53.95 H+ [cytosol] + 53.9457 Phosphate [cytosol] + 0.773903 Diphosphate [cytosol]

11. Cytosine deaminase (CSND_1)
   Cytosine + H2O -> Ammonia + Uracil  (cytosol)
   Genes: NOCFIE_00542

12. FGFT
   N2-Formyl-N1-(5-phospho-D-ribosyl)glycinamide + 2 H+ + 5,6,7,8-Tetrahydrofolate -> N1-(5-Phospho-D-ribosyl)glycinamide + H2O + 5,10-Methenyltetrahydrofolate  (cytosol)
   Genes: NOCFIE_04248

13. Glutamate dehydrogenase (NADP) (GLUDy_1)
   L-Glutamate + H2O + NADP+ <-> 2-Oxoglutarate + 2 H+ + NADPH + Ammonia  (cytosol)
   Genes: NOCFIE_00692

14. Phosphoserine aminotransferase (PSTA)
   3-Phosphohydroxypyruvate + L-Glutamate <-> 2-Oxoglutarate + O-Phospho-L-serine  (cytosol)
   Genes: NOCFIE_00129

15. Carboxylic acid dissociation (H2CO3D2)
   H+ + Bicarbonate <-> Carbonic acid  (cytosol)
   Genes: none (spontaneous)
   MetaNetX MNXR138494

16. 2C-methyl-D-erythritol 2,4 cyclodiphosphate dehydratase (FRDX) (MECDPDH3_syn)
   2-C-methyl-D-erythritol 2,4-cyclodiphosphate + Reduced ferredoxin + H+ -> Oxidized ferredoxin + 1-hydroxy-2-methyl-2-(E)-butenyl 4-diphosphate + H2O  (cytosol)
   Genes: NOCFIE_02416

17. PDC
   2-(alpha-Hydroxyethyl)thiamine diphosphate <-> Acetaldehyde + Thiamine diphosphate  (cytosol)

18. L-threonine deaminase (THRD_L_1)
   L-Threonine -> 2-Oxobutanoate + H+ + Ammonia  (cytosol)
   Genes: NOCFIE_02895

19. Urease (UREA_1)
   H2O + Urea -> CO2 + 2 Ammonia  (cytosol)
   Genes: NOCFIE_03671 and NOCFIE_03673 and NOCFIE_03674 and NOCFIE_03679 and NOCFIE_03682 and NOCFIE_03685

20. Aromatic amino acid aminotransferase tyrosine (aratyr2)
   (S)-3-Methyl-2-oxopentanoate + L-Tyrosine <-> 3-(4-Hydroxyphenyl)pyruvate + L-Isoleucine  (cytosol)

21. Aromatic amino acid aminotransferase tyrosine (aratyr3)
   Phenylpyruvate + L-Tyrosine <-> 3-(4-Hydroxyphenyl)pyruvate + L-Phenylalanine  (cytosol)

22. Phosphoadenylyl selenate reductase  glutaredoxin (ADSELR2)
   3'-Phosphoadenylylselenate + Glutaredoxin (reduced) -> Glutaredoxin (oxidized) + 2 H+ + Adenosine 3',5'-bisphosphate + Selenite  (cytosol)
   Genes: NOCFIE_02219

23. Glutaredoxin reductase (GRXR), EC 1.8.4.2
   Glutaredoxin (oxidized) + 2 Reduced glutathione -> Glutaredoxin (reduced) + Oxidized glutathione  (cytosol)
   Genes: NOCFIE_02219
   MetaNetX MNXR100431